One subsystem of AGORA2 Escherichia coli HM605, a genome-scale metabolic model of Escherichia coli HM605, version 2.01: 18 reactions and 28 genes.

reaction | equation | compartment | EC | gene rule | PMID
5-Hydroxy-L-Tryptophan Decarboxy-Lyase | 5-hydroxy-L-tryptophan + H+ -> CO2 + Serotonin | cytosol | 4.1.1.28 | ECHM_RS09985 or WP_001005584.1 | -
5-Hydroxykynurenamine Decarboxy-Lyase | 5-hydroxykynurenine + H+ -> 5-Hydroxykynurenamine + CO2 | cytosol | 4.1.1.28 | ECHM_RS09985 or WP_001005584.1 | -
Acetyl Coenzyme A C-Acetyltransferase | 2 Acetyl-CoA <-> Acetoacetyl-CoA + CoA | cytosol | 2.3.1.9 | (WP_000531977.1 or WP_000438747.1 or ECHM_RS18710 or ECHM_RS10545) or (WP_000656017.1 or ECHM_RS18710 or ECHM_RS10545 or ECHM_RS16100 or WP_000786540.1 or ECHM_RS19530) | -
anthranilate synthase | chorismate + L-glutamine -> anthranilate + L-glutamate + H+ + Pyruvate | cytosol | 4.1.3.27 | 752789.3.4894_1.peg or 752789.3.4895_2_5.peg | -
anthranilate phosphoribosyltransferase | anthranilate + 5-Phospho-alpha-D-ribose 1-diphosphate -> Diphosphate + N-(5-Phospho-D-ribosyl)anthranilate | cytosol | 2.4.2.18 | 752789.3.4895_2_5.peg | -
phosphoribosylanthranilate isomerase | N-(5-Phospho-D-ribosyl)anthranilate <-> 1-(2-Carboxyphenylamino)-1-deoxy-D-ribulose 5-phosphate | cytosol | 5.3.1.24 | 752789.3.4896_9_6.peg | -
indole-3-glycerol-phosphate synthase | 1-(2-Carboxyphenylamino)-1-deoxy-D-ribulose 5-phosphate + H+ -> C-(3-Indolyl)-glycerol 3-phosphate + CO2 + H2O | cytosol | 4.1.1.48 | 752789.3.4896_9_6.peg | -
tryptophan synthase (indoleglycerol phosphate) | C-(3-Indolyl)-glycerol 3-phosphate + L-serine -> Glyceraldehyde 3-phosphate + H2O + L-tryptophan | cytosol | 4.2.1.20 | 752789.3.4897_11.peg or 752789.3.4898_10.peg | -
(1S,2R)-1-C-(indol-3-yl)glycerol 3-phosphate | C-(3-Indolyl)-glycerol 3-phosphate <-> Glyceraldehyde 3-phosphate + Indole | cytosol | 4.2.1.20 | (ECHM_RS24265 and ECHM_RS24260) or ECHM_RS04860 | -
tryptophan synthase (indole) | Indole + L-serine -> H2O + L-tryptophan | cytosol | 4.2.1.122, 4.2.1.20 | (ECHM_RS24265 and ECHM_RS24260) or ECHM_RS04860 | -
L-Tryptophan Decarboxy-Lyase | H+ + L-tryptophan -> CO2 + Tryptamine | cytosol | 4.1.1.28 | WP_001005584.1 or ECHM_RS09985 | -
Tryptophan 2-monooxygenase | O2 + L-tryptophan -> CO2 + H2O + Indole-3-acetamide | cytosol | 1.13.12.3 | - | -
Tryptophanase (L-tryptophan) irreversible | H2O + L-tryptophan -> Indole + Ammonium + Pyruvate | cytosol | - | - | -
anthranilate synthase 2 | chorismate + Ammonium -> anthranilate + H2O + H+ + Pyruvate | cytosol | 4.1.3.27 | (ECHM_RS24245 and ECHM_RS24250) or (WP_000052170.1 or ECHM_RS04970) | -
5-(2-Formylethyl)-4,6-dihydroxypicolinate: NADP+ Oxidoreductase | 5-(beta-Formylethyl)-4,6-dihydroxypicolinate + H2O + NADP+ <-> 5-(beta-Carboxyethyl)-4,6-dihydroxypicolinate + 2 H+ + NADPH | cytosol | - | WP_000799949.1 or ECHM_RS12785 or WP_001289178.1 | -
5-(2-Formylethyl)-4,6-dihydroxypicolinate: NAD+ Oxidoreductase | 5-(beta-Formylethyl)-4,6-dihydroxypicolinate + H2O + NAD+ <-> 5-(beta-Carboxyethyl)-4,6-dihydroxypicolinate + 2 H+ + NADH | cytosol | - | WP_000799949.1 or ECHM_RS12785 or WP_001289178.1 | -
Catalase | 2 3-hydroxyanthranilate + 4 O2 -> Cinnavalininate + 2 Hydrogen peroxide + 4 H+ + 2 superoxide | cytosol | 1.11.1.6 | ECHM_RS22370 or ECHM_RS10050 | -
Picolinic Acid Decarboxylase | cis,cis-2-amino-3-(3-oxoprop-1-enyl)but-2-enedioate + H+ -> 2-aminomuconate 6-semialdehyde(1-) + CO2 | cytosol | 4.1.1.45 | WP_001309803.1 | -

Genes: ECHM_RS09985, WP_001005584.1, WP_000531977.1, WP_000438747.1, ECHM_RS18710, ECHM_RS10545, WP_000656017.1, ECHM_RS16100, WP_000786540.1, ECHM_RS19530, 752789.3.4895_2_5.peg, 752789.3.4894_1.peg, ECHM_RS24245, ECHM_RS24250, WP_000052170.1, ECHM_RS04970, WP_000799949.1, ECHM_RS12785, WP_001289178.1, ECHM_RS22370, ECHM_RS10050, 752789.3.4896_9_6.peg, WP_001309803.1, 752789.3.4897_11.peg, 752789.3.4898_10.peg, ECHM_RS24265, ECHM_RS24260, ECHM_RS04860

Subsystem: Tryptophan metabolism